One subsystem of AGORA2 Roseburia nov ERR1204035, a genome-scale metabolic model of Roseburia nov ERR1204035, version 2.01: 9 reactions and 6 genes.

1. 5aizc decarboxylase, EC 4.1.1.21
   5-amino-1-(5-phospho-D-ribosyl)imidazole-4-carboxylate + proton → 5-amino-1-(5-phospho-D-ribosyl)imidazole + Carbon dioxide  (cytosol)
   Genes: (ERR1204035.contigs.RAST.CDS.449 and unknown gene) or ERR1204035.contigs.RAST.CDS.449

2. Adenosine Deaminase, EC 3.5.4.4
   Adenosine + Water + proton → Inosine + Ammonium  (cytosol)
   Genes: ERR1204035.contigs.RAST.CDS.2036

3. Purine-Nucleoside Phosphorylase (Inosine), EC 2.4.2.1, 2.4.2.15
   Inosine + hydrogenphosphate ⇌ Hypoxanthine + alpha-D-Ribose 1-phosphate  (cytosol)
   Genes: ERR1204035.contigs.RAST.CDS.1405

4. Purine-Nucleoside Phosphorylase (Deoxyinosine), EC 2.4.2.1, 2.4.2.4
   Deoxyinosine + hydrogenphosphate ⇌ 2-Deoxy-D-ribose 1-phosphate + Hypoxanthine  (cytosol)
   Genes: ERR1204035.contigs.RAST.CDS.1405

5. Purine-Nucleoside Phosphorylase (Deoxyadenosine), EC 2.4.2.1
   2-deoxyadenosine + hydrogenphosphate ⇌ 2-Deoxy-D-ribose 1-phosphate + Adenine  (cytosol)
   Genes: ERR1204035.contigs.RAST.CDS.1405

6. Purine-Nucleoside Phosphorylase (Deoxyguanosine), EC 2.4.2.1, 2.4.2.4
   Deoxyguanosine + hydrogenphosphate ⇌ 2-Deoxy-D-ribose 1-phosphate + Guanine  (cytosol)
   Genes: ERR1204035.contigs.RAST.CDS.1405

7. Purine-Nucleoside Phosphorylase (Guanosine), EC 2.4.2.1, 2.4.2.15
   Guanosine + hydrogenphosphate ⇌ Guanine + alpha-D-Ribose 1-phosphate  (cytosol)
   Genes: ERR1204035.contigs.RAST.CDS.1405

8. 5-Nucleotidase (IMP), EC 3.1.3.5, 3.1.3.99
   Water + IMP → Inosine + hydrogenphosphate  (cytosol)
   Genes: ERR1204035.contigs.RAST.CDS.3274

9. Xanthine phosphoribosyltransferase, reversible, EC 2.4.2.22, 2.4.2.8
   Diphosphate + Xanthosine 5-phosphate ⇌ 5-Phospho-alpha-D-ribose 1-diphosphate + Xanthine  (cytosol)
   Genes: ERR1204035.contigs.RAST.CDS.1083 or ERR1204035.contigs.RAST.CDS.3576

Genes: ERR1204035.contigs.RAST.CDS.449, ERR1204035.contigs.RAST.CDS.2036, ERR1204035.contigs.RAST.CDS.3274, ERR1204035.contigs.RAST.CDS.1405, ERR1204035.contigs.RAST.CDS.1083, ERR1204035.contigs.RAST.CDS.3576

Subsystem: Purine catabolism